Lysine biosynthesis in Candidatus Stoquefichus sp. SB1
Subsystem of 1658109.0 (lanl/friendlyNets), a genome-scale metabolic model of Candidatus Stoquefichus sp. SB1. It holds 13 reactions and 11 genes.
The model file names no subsystems; reactions are grouped by the subsystem or pathway that their identifiers have in BiGG, VMH, KEGG or MetaCyc, so a group may be only a fragment of its pathway.

1. L-aspartate-4-semialdehyde hydro-lyase [adding pyruvate and cyclizing; (2S,4S)-4-hydroxy-2,3,4,5-tetrahydrodipicolinate-forming], EC 4.3.3.7
   Pyruvate + L-Aspartate4-semialdehyde ⇌ (2S,4S)-4-Hydroxy-2,3,4,5-tetrahydrodipicolinate + H2O + H+  (cytosol)
   Genes: WP_050635634.1 or WP_050636947.1

2. 2,3,4,5-tetrahydrodipicolinate:NADP+ 4-oxidoreductase
   H2O + NADP + tetrahydrodipicolinate ⇌ NADPH + H+ + (2S,4S)-4-Hydroxy-2,3,4,5-tetrahydrodipicolinate  (cytosol)
   Genes: WP_050636946.1

3. 2,3,4,5-tetrahydrodipicolinate:NAD+ 4-oxidoreductase, EC 1.17.1.8
   H2O + NAD + tetrahydrodipicolinate ⇌ NADH + H+ + (2S,4S)-4-Hydroxy-2,3,4,5-tetrahydrodipicolinate  (cytosol)
   Genes: WP_050636946.1

4. Acetyl-CoA:L-2,3,4,5-tetrahydrodipicolinate N2-acetyltransferase, EC 2.3.1.89
   tetrahydrodipicolinate + H2O + Acetyl-CoA → L-2-Acetamido-6-oxopimelate + CoA  (cytosol)
   Genes: WP_050638242.1

5. Acetyl-L,L-diaminopimelate aminotransferase, EC 2.6.1.-
   L-Glutamate + L-2-Acetamido-6-oxopimelate → 2-Oxoglutarate + N-acetyl-LL-2,6-diaminopimelate  (cytosol)

6. N6-Acetyl-LL-2,6-diaminoheptanedioate amidohydrolase, EC 3.5.1.47
   N-acetyl-LL-2,6-diaminopimelate + H2O ⇌ Acetate + LL-2,6-Diaminopimelate  (cytosol)
   Genes: WP_050637013.1

7. LL-2,6-Diaminoheptanedioate 2-epimerase, EC 5.1.1.7
   LL-2,6-Diaminopimelate ⇌ meso-2,6-Diaminopimelate  (cytosol)
   Genes: WP_050638241.1

8. UDP-N-acetylmuramoyl-L-alanyl-D-glutamate:(L)-meso-2,6-diaminoheptanedioate gamma-ligase (ADP-forming), EC 6.3.2.13
   UDP-N-acetylmuramoyl-L-alanyl-D-glutamate + ATP + meso-2,6-Diaminopimelate → UDP-N-acetylmuramoyl-L-alanyl-D-gamma-glutamyl-meso-2-6-diaminopimelate + ADP + Phosphate + H+  (cytosol)
   Genes: WP_050635788.1 or WP_050636010.1

9. UDP-N-acetylmuramoyl-L-alanyl-D-glutamyl-meso-2,6-diaminoheptanedioate:D-alanyl-D-alanine ligase(ADP-forming), EC 6.3.2.10, 6.3.2.15
   ATP + Ala-Ala + UDP-N-acetylmuramoyl-L-alanyl-D-gamma-glutamyl-meso-2-6-diaminopimelate → ADP + Phosphate + H+ + UDP-N-acetylmuramoyl-L-alanyl-D-glutamyl-6-carboxy-L-lysyl-D-alanyl- D-alanine  (cytosol)
   Genes: WP_050637427.1

10. meso-2,6-diaminoheptanedioate:NADP+ oxidoreductase (deaminating), EC 1.4.1.16
   H2O + NADP + meso-2,6-Diaminopimelate ⇌ L-2-Amino-6-oxopimelate + NADPH + NH3 + H+  (cytosol)
   Genes: WP_050636584.1

11. rxn03012, EC 3.5.99.-
   L-2-Amino-6-oxopimelate → H2O + H+ + tetrahydrodipicolinate  (cytosol)

12. 2,3,4,5-Tetrahydrodipicolinate:NADP+ oxidoreductase, EC 1.3.1.26
   NADP + tetrahydrodipicolinate ⇌ NADPH + H+ + Dihydrodipicolinate  (cytosol)
   Genes: WP_050636946.1

13. meso-2,6-diaminoheptanedioate carboxy-lyase (L-lysine-forming), EC 4.1.1.20
   H+ + meso-2,6-Diaminopimelate → L-Lysine + CO2  (cytosol)
   Genes: WP_050636945.1